One subsystem of Oryza_sativa_SEED_model (dengxiao01/model_contorl), a genome-scale metabolic model of Oryza sativa: 3 reactions and 10 genes.
The model file names no subsystems; reactions are grouped by the subsystem or pathway that their identifiers have in BiGG, VMH, KEGG or MetaCyc, so a group may be only a fragment of its pathway.

- ATP + CoA + octanoate → PPi + AMP + H+ + Octanoyl-CoA in the stroma_0. octanoyl CoA ligase d0 (EC 6.2.1.3), encoded by LOC_Os11g04980.1 or LOC_Os11g35400.1 or LOC_Os06g06350.1 or LOC_Os05g04170.1 or LOC_Os12g04990.1 or LOC_Os01g46750.1 or LOC_Os11g06880.1 or LOC_Os12g07110.1 or LOC_Os01g48910.2 or LOC_Os05g25310.1.
- ATP + CoA + octanoate → PPi + AMP + H+ + Octanoyl-CoA in the endoplasmic_Reticulum_0. octanoyl CoA ligase r0 (EC 6.2.1.3), encoded by LOC_Os11g04980.1 or LOC_Os11g35400.1 or LOC_Os06g06350.1 or LOC_Os05g04170.1 or LOC_Os12g04990.1 or LOC_Os01g46750.1 or LOC_Os11g06880.1 or LOC_Os12g07110.1 or LOC_Os01g48910.2 or LOC_Os05g25310.1.
- ATP + CoA + octanoate → PPi + AMP + H+ + Octanoyl-CoA in the peroxisome_0. octanoyl CoA ligase x0 (EC 6.2.1.3), encoded by LOC_Os11g04980.1 or LOC_Os11g35400.1 or LOC_Os06g06350.1 or LOC_Os05g04170.1 or LOC_Os12g04990.1 or LOC_Os01g46750.1 or LOC_Os11g06880.1 or LOC_Os12g07110.1 or LOC_Os01g48910.2 or LOC_Os05g25310.1.

Subsystem: octane oxidation